Urea cycle in Streptococcus mutans SM4
Subsystem of AGORA2 Streptococcus mutans SM4, a genome-scale metabolic model of Streptococcus mutans SM4, version 2.01. It holds 8 reactions and 7 genes.

1. N-acetylglutamate synthase, EC 2.3.1.1
   Acetyl-CoA + L-glutamate -> N-acetyl-L-glutamate(2-) + CoA + H+  (cytosol)
   Genes: 857109.3.883_19_1.peg or 857109.3.883_19_1.peg

2. Acetylornithine deacetylase, reversible, EC 3.5.1.14, 3.5.1.16
   N(2)-acetyl-L-ornithine + H2O <-> Acetate + Ornithine  (cytosol)
   Genes: 857109.3.881_8.peg

3. Glycine Amidinotransferase, Cytosolic, EC 2.1.4.1
   L-arginine + Glycine <-> guanidinoacetic acid + Ornithine  (cytosol)
   Genes: SMU97_RS07060

4. ornithine carbamoyltransferase, EC 2.1.3.3
   Carbamoyl phosphate + Ornithine <-> L-citrulline + H+ + phosphate  (cytosol)
   Genes: 857109.3.1040_21.peg

5. Ornithine Decarboxylase, EC 4.1.1.17
   H+ + Ornithine -> CO2 + Putrescine  (cytosol)
   Genes: SMU97_RS08350 or I6L88_RS01175 [WP_002264059.1]

6. Spermidine Synthase, EC 2.5.1.16
   S-Adenosylmethioninamine + Putrescine -> 5-Methylthioadenosine + H+ + Spermidine  (cytosol)

7. N-acetyl-g-glutamyl-phosphate reductase, EC 1.2.1.38
   2-acetamido-5-oxopentanoate + NADP+ + phosphate <-> N-acetyl-L-gamma-glutamyl phosphate(3-) + H+ + NADPH  (cytosol)
   Genes: 857109.3.882_5.peg

8. L-Glutamate 5-Semialdehyde Dehydratase (Spontaneous)
   L-Glutamate 5-semialdehyde -> 1-Pyrroline-5-carboxylate + H2O + H+  (cytosol)